FNEF8-bin_25_2_model_KBase_model (celawson87/reverseEcology): Fatty acid biosynthesis
Organism: an organism or community that the file does not name
27 reactions and 18 genes.
The model file names no subsystems; reactions are grouped by the subsystem or pathway that their identifiers have in BiGG, VMH, KEGG or MetaCyc, so a group may be only a fragment of its pathway.

1. Dodecanoyl acyl carrier protein malonyl CoA C acyltransferasedecarboxylating oxoacyl and enoyl reducing (rxn05324_c0), EC 1.3.1.9, 2.3.1.86
   NADH + 2 H+ + (2E)-Dodecenoyl-[acp] => NAD + Dodecanoyl-ACP  (cytosol_0)
   Genes: FNEF8-bin_25_2.CDS.6128

2. dodecanoyl acyl carrier protein malonyl acyl carrier protein C acyltransferase decarboxylating (rxn05345_c0), EC 2.3.1.179, 2.3.1.180, 2.3.1.41
   Dodecanoyl-ACP + Malonyl-acyl-carrierprotein- => CO2 + 3-oxotetradecanoyl-acp + ACP  (cytosol_0)
   Genes: (FNEF8-bin_25_2.CDS.7093 or FNEF8-bin_25_2.CDS.6248) and (FNEF8-bin_25_2.CDS.9762 or FNEF8-bin_25_2.CDS.9805)

3. 3R 3 Hydroxytetradecanoyl acyl carrier protein NADP oxidoreductase (rxn05342_c0), EC 1.1.1.100, 2.3.1.85, 2.3.1.86
   NADP + HMA <=> NADPH + 3-oxotetradecanoyl-acp  (cytosol_0)
   Genes: FNEF8-bin_25_2.CDS.8273 or FNEF8-bin_25_2.CDS.5915 or FNEF8-bin_25_2.CDS.9525 or FNEF8-bin_25_2.CDS.5313 or FNEF8-bin_25_2.CDS.8776 or FNEF8-bin_25_2.CDS.7134 or FNEF8-bin_25_2.CDS.9617 or FNEF8-bin_25_2.CDS.6858

4. Acyl carrier protein acetyltransferase (rxn05458_c0)
   CoA + H+ + hexadecanoyl-acp <=> Palmitoyl-CoA + ACP  (cytosol_0)
   Genes: FNEF8-bin_25_2.CDS.5770 or FNEF8-bin_25_2.CDS.9746

5. Malonyl CoA acyl carrier protein S malonyltransferase (rxn05465_c0), EC 2.3.1.39, 2.3.1.85, 2.3.1.86
   H+ + Malonyl-CoA + ACP <=> CoA + Malonyl-acyl-carrierprotein-  (cytosol_0)
   Genes: FNEF8-bin_25_2.CDS.5770 or FNEF8-bin_25_2.CDS.9746

6. butyryl acyl carrier protein malonyl acyl carrier protein C acyltransferase decarboxylating (rxn05346_c0), EC 2.3.1.179, 2.3.1.180, 2.3.1.41
   Butyryl-ACP + Malonyl-acyl-carrierprotein- => CO2 + 3-Oxohexanoyl-[acp] + ACP  (cytosol_0)
   Genes: (FNEF8-bin_25_2.CDS.9762 or FNEF8-bin_25_2.CDS.9805) and (FNEF8-bin_25_2.CDS.6248 or FNEF8-bin_25_2.CDS.7093)

7. (3R)-3-Hydroxyhexanoyl-[acyl-carrier-protein]:NADP+ oxidoreductase (rxn05337_c0), EC 1.1.1.100, 2.3.1.85, 2.3.1.86
   NADP + D-3-Hydroxyhexanoyl-[acp] <=> NADPH + 3-Oxohexanoyl-[acp]  (cytosol_0)
   Genes: FNEF8-bin_25_2.CDS.8776 or FNEF8-bin_25_2.CDS.5313 or FNEF8-bin_25_2.CDS.9525 or FNEF8-bin_25_2.CDS.5915 or FNEF8-bin_25_2.CDS.8273 or FNEF8-bin_25_2.CDS.6858 or FNEF8-bin_25_2.CDS.7134 or FNEF8-bin_25_2.CDS.9617

8. acetyl-CoA:[acyl-carrier-protein] S-acetyltransferase (rxn05349_c0), EC 2.3.1.179, 2.3.1.180, 2.3.1.38
   Acetyl-CoA + ACP <=> CoA + Acetyl-ACP  (cytosol_0)
   Genes: (FNEF8-bin_25_2.CDS.9805 or FNEF8-bin_25_2.CDS.9762) and (FNEF8-bin_25_2.CDS.7093 or FNEF8-bin_25_2.CDS.6248)

9. Acyl acyl carrier protein malonyl acyl carrier protein C acyltransferase decarboxylating (rxn05347_c0), EC 2.3.1.179, 2.3.1.180, 2.3.1.41
   Malonyl-acyl-carrierprotein- + Acetyl-ACP => CO2 + Acetoacetyl-ACP + ACP  (cytosol_0)
   Genes: (FNEF8-bin_25_2.CDS.6248 or FNEF8-bin_25_2.CDS.7093) and (FNEF8-bin_25_2.CDS.9805 or FNEF8-bin_25_2.CDS.9762)

10. (3R)-3-Hydroxybutanoyl-[acyl-carrier protein]:NADP+ oxidoreductase (rxn05339_c0), EC 1.1.1.100, 2.3.1.85, 2.3.1.86
   NADP + (R)-3-Hydroxybutanoyl-[acyl-carrier protein] <=> NADPH + Acetoacetyl-ACP  (cytosol_0)
   Genes: FNEF8-bin_25_2.CDS.9525 or FNEF8-bin_25_2.CDS.5313 or FNEF8-bin_25_2.CDS.8776 or FNEF8-bin_25_2.CDS.8273 or FNEF8-bin_25_2.CDS.5915 or FNEF8-bin_25_2.CDS.6858 or FNEF8-bin_25_2.CDS.7134 or FNEF8-bin_25_2.CDS.9617

11. hexanoyl acyl carrier protein malonyl acyl carrier protein C acyltransferase decarboxylating (rxn05350_c0), EC 2.3.1.179, 2.3.1.180, 2.3.1.41
   H+ + Hexanoyl-ACP + Malonyl-acyl-carrierprotein- => CO2 + 3-oxooctanoyl-acp + ACP  (cytosol_0)
   Genes: (FNEF8-bin_25_2.CDS.6248 or FNEF8-bin_25_2.CDS.7093) and (FNEF8-bin_25_2.CDS.9762 or FNEF8-bin_25_2.CDS.9805)

12. (3R)-3-Hydroxyoctanoyl-[acyl-carrier-protein]:NADP+ oxidoreductase (rxn05341_c0), EC 1.1.1.100, 2.3.1.85, 2.3.1.86
   NADP + (R)-3-Hydroxyoctanoyl-[acyl-carrier protein] <=> NADPH + H+ + 3-oxooctanoyl-acp  (cytosol_0)
   Genes: FNEF8-bin_25_2.CDS.5915 or FNEF8-bin_25_2.CDS.8273 or FNEF8-bin_25_2.CDS.8776 or FNEF8-bin_25_2.CDS.9525 or FNEF8-bin_25_2.CDS.5313 or FNEF8-bin_25_2.CDS.7134 or FNEF8-bin_25_2.CDS.9617 or FNEF8-bin_25_2.CDS.6858

13. Decanoyl acyl carrier protein malonyl acyl carrier protein C acyltransferase decarboxylating (rxn05348_c0), EC 2.3.1.179, 2.3.1.180, 2.3.1.41
   Decanoyl-ACP + Malonyl-acyl-carrierprotein- => CO2 + 3-oxododecanoyl-acp + ACP  (cytosol_0)
   Genes: (FNEF8-bin_25_2.CDS.9762 or FNEF8-bin_25_2.CDS.9805) and (FNEF8-bin_25_2.CDS.7093 or FNEF8-bin_25_2.CDS.6248)

14. (3R)-3-Hydroxydodecanoyl-[acyl-carrier-protein]:NADP+ oxidoreductase (rxn05340_c0), EC 1.1.1.100, 2.3.1.85, 2.3.1.86
   NADP + D-3-Hydroxydodecanoyl-[acp] <=> NADPH + 3-oxododecanoyl-acp  (cytosol_0)
   Genes: FNEF8-bin_25_2.CDS.8776 or FNEF8-bin_25_2.CDS.9525 or FNEF8-bin_25_2.CDS.5313 or FNEF8-bin_25_2.CDS.5915 or FNEF8-bin_25_2.CDS.8273 or FNEF8-bin_25_2.CDS.6858 or FNEF8-bin_25_2.CDS.9617 or FNEF8-bin_25_2.CDS.7134

15. Tetradecanoyl acyl carrier protein malonyl acyl carrier protein C acyltransferase decarboxylating (rxn05344_c0), EC 2.3.1.179, 2.3.1.180, 2.3.1.41
   Myristoyl-ACP + Malonyl-acyl-carrierprotein- => CO2 + 3-oxohexadecanoyl-acp + ACP  (cytosol_0)
   Genes: (FNEF8-bin_25_2.CDS.9762 or FNEF8-bin_25_2.CDS.9805) and (FNEF8-bin_25_2.CDS.6248 or FNEF8-bin_25_2.CDS.7093)

16. (3R)-3-Hydroxypalmitoyl-[acyl-carrier-protein]:NADP+ oxidoreductase (rxn05336_c0), EC 1.1.1.100, 2.3.1.85, 2.3.1.86
   NADP + R-3-hydroxypalmitoyl-acyl-carrierprotein- <=> NADPH + 3-oxohexadecanoyl-acp  (cytosol_0)
   Genes: FNEF8-bin_25_2.CDS.6858 or FNEF8-bin_25_2.CDS.9617 or FNEF8-bin_25_2.CDS.7134 or FNEF8-bin_25_2.CDS.8776 or FNEF8-bin_25_2.CDS.5313 or FNEF8-bin_25_2.CDS.9525 or FNEF8-bin_25_2.CDS.5915 or FNEF8-bin_25_2.CDS.8273

17. Octanoyl acyl carrier protein malonyl acyl carrier protein C acyltransferase decarboxylating (rxn05343_c0), EC 2.3.1.179, 2.3.1.180, 2.3.1.41
   Octanoyl-ACP + Malonyl-acyl-carrierprotein- => CO2 + 3-oxodecanoyl-acp + ACP  (cytosol_0)
   Genes: (FNEF8-bin_25_2.CDS.9762 or FNEF8-bin_25_2.CDS.9805) and (FNEF8-bin_25_2.CDS.7093 or FNEF8-bin_25_2.CDS.6248)

18. (3R)-3-Hydroxydecanoyl-[acyl-carrier-protein]:NADP+ oxidoreductase (rxn05338_c0), EC 1.1.1.100, 2.3.1.85, 2.3.1.86
   NADP + (R)-3-Hydroxydecanoyl-[acyl-carrier protein] <=> NADPH + H+ + 3-oxodecanoyl-acp  (cytosol_0)
   Genes: FNEF8-bin_25_2.CDS.9525 or FNEF8-bin_25_2.CDS.5313 or FNEF8-bin_25_2.CDS.8776 or FNEF8-bin_25_2.CDS.8273 or FNEF8-bin_25_2.CDS.5915 or FNEF8-bin_25_2.CDS.6858 or FNEF8-bin_25_2.CDS.9617 or FNEF8-bin_25_2.CDS.7134

19. Decanoyl acyl carrier protein malonyl CoA C acyltransferasedecarboxylating oxoacyl and enoyl reducing (rxn05327_c0), EC 1.3.1.9, 2.3.1.86
   NADH + 2 H+ + (2E)-Decenoyl-[acp] => NAD + Decanoyl-ACP  (cytosol_0)
   Genes: FNEF8-bin_25_2.CDS.6128

20. Butyryl acyl carrier protein malonyl CoA C acyltransferasedecarboxylating oxoacyl and enoyl reducing (rxn05322_c0), EC 1.3.1.9, 2.3.1.86
   NADH + 2 H+ + But-2-enoyl-[acyl-carrier protein] => NAD + Butyryl-ACP  (cytosol_0)
   Genes: FNEF8-bin_25_2.CDS.6128

21. rxn07579 (rxn07579_c0), EC 1.3.1.-, 1.3.1.9
   NADH + H+ + (2E)-Octadecenoyl-[acp] <=> NAD + Stearoyl-[acyl-carrier protein]  (cytosol_0)
   Genes: FNEF8-bin_25_2.CDS.6128

22. Octanoyl acyl carrier protein malonyl CoA C acyltransferasedecarboxylating oxoacyl and enoyl reducing (rxn05325_c0), EC 1.3.1.9, 2.3.1.86
   NADH + H+ + (2E)-Octenoyl-[acp] => NAD + Octanoyl-ACP  (cytosol_0)
   Genes: FNEF8-bin_25_2.CDS.6128

23. Palmitate:CoA ligase (AMP-forming) (rxn00947_c0), EC 6.2.1.3
   ATP + CoA + Palmitate => PPi + AMP + H+ + Palmitoyl-CoA  (cytosol_0)
   Genes: FNEF8-bin_25_2.CDS.8748 or FNEF8-bin_25_2.CDS.9570

24. Acetyl-CoA:carbon-dioxide ligase (ADP-forming) (rxn00533_c0), EC 6.4.1.2
   ATP + Acetyl-CoA + H2CO3 <=> ADP + Phosphate + H+ + Malonyl-CoA  (cytosol_0)
   Genes: FNEF8-bin_25_2.CDS.8630

25. Hexadecanoyl acyl carrier protein malonyl CoA C acyltransferasedecarboxylating oxoacyl and enoyl reducing (rxn05328_c0), EC 1.3.1.9, 2.3.1.86
   NADH + H+ + (2E)-Hexadecenoyl-[acp] => NAD + hexadecanoyl-acp  (cytosol_0)
   Genes: FNEF8-bin_25_2.CDS.6128

26. Tetradecanoyl acyl carrier protein malonyl CoA C acyltransferasedecarboxylating oxoacyl and enoyl reducing (rxn05323_c0), EC 1.3.1.9, 2.3.1.86
   NADH + 2 H+ + (2E)-Tetradecenoyl-[acp] => NAD + Myristoyl-ACP  (cytosol_0)
   Genes: FNEF8-bin_25_2.CDS.6128

27. Hexanoyl acyl carrier protein malonyl CoA C acyltransferasedecarboxylating oxoacyl and enoyl reducing (rxn05326_c0), EC 1.3.1.9, 2.3.1.86
   NADH + H+ + (2E)-Hexenoyl-[acp] => NAD + Hexanoyl-ACP  (cytosol_0)
   Genes: FNEF8-bin_25_2.CDS.6128

Genes: FNEF8-bin_25_2.CDS.9762, FNEF8-bin_25_2.CDS.9805, FNEF8-bin_25_2.CDS.6248, FNEF8-bin_25_2.CDS.7093, FNEF8-bin_25_2.CDS.6128, FNEF8-bin_25_2.CDS.5770, FNEF8-bin_25_2.CDS.9746, FNEF8-bin_25_2.CDS.6858, FNEF8-bin_25_2.CDS.9617, FNEF8-bin_25_2.CDS.7134, FNEF8-bin_25_2.CDS.8776, FNEF8-bin_25_2.CDS.5313, FNEF8-bin_25_2.CDS.9525, FNEF8-bin_25_2.CDS.5915, FNEF8-bin_25_2.CDS.8273, FNEF8-bin_25_2.CDS.8748, FNEF8-bin_25_2.CDS.9570, FNEF8-bin_25_2.CDS.8630